One subsystem of model_modified (SysBioChalmers/EnzymeConstrained_humanModels), a genome-scale metabolic model of Homo sapiens: 73 reactions and 38 genes.

reaction | equation | compartment | EC | gene rule | PMID
HMR_0453 | glyceraldehyde + H+ + NADPH <=> glycerol + NADP+ | cytosol | 1.1.1.1, 1.1.1.2, 1.1.1.21, 1.1.1.72 | AKR1B1 or AKR1A1 or ADH5 or AKR1B10 | 11716357, 6753936, 6815419, 8916913, 9693960
HMR_0456 | glyceraldehyde + H2O + NAD+ => glycerate + 2 H+ + NADH | cytosol | 1.2.1.3 | ALDH3A2 or ALDH2 or ALDH1B1 or ALDH9A1 or ALDH7A1 | 12705826, 170276, 6189823, 6285247, 8155713
HMR_0458 | glycerol + NADP+ => glyceraldehyde + H+ + NADPH | mitochondria | 1.1.1.1, 1.1.1.2, 1.1.1.21, 1.1.1.72 | AKR1B1 or AKR1A1 or ADH5 or AKR1B10 | 11716357, 6753936, 6815419, 8916913, 9693960
HMR_0459 | glyceraldehyde + H2O + NAD+ => glycerate + 2 H+ + NADH | mitochondria | 1.2.1.3 | ALDH3A2 or ALDH2 or ALDH1B1 or ALDH9A1 or ALDH7A1 | 12705826, 170276, 6189823, 6285247, 8155713
HMR_0486 | lauroyl-CoA + sn-glycerol-3-phosphate => 1-acylglycerol-3P-laur + CoA | cytosol | 2.3.1.15 | GPAM or GPAT3 or GPAT4 | 12573444, 17170135, 17389595
HMR_0487 | sn-glycerol-3-phosphate + tridecanoyl-CoA => 1-acylglycerol-3P-tridec + CoA | cytosol | 2.3.1.15 | GPAM or GPAT3 or GPAT4 | 12573444, 17170135, 17389595
HMR_0488 | myristoyl-CoA + sn-glycerol-3-phosphate => 1-acylglycerol-3P-myrist + CoA | cytosol | 2.3.1.15 | GPAM or GPAT3 or GPAT4 | 12573444, 17170135, 17389595
HMR_0489 | (9E)-tetradecenoyl-CoA + sn-glycerol-3-phosphate => 1-acylglycerol-3P-9-tetrade + CoA | cytosol | 2.3.1.15 | GPAM or GPAT3 or GPAT4 | 12573444, 17170135, 17389595
HMR_0490 | (7Z)-tetradecenoyl-CoA + 2 H+ + sn-glycerol-3-phosphate => 1-acylglycerol-3P-7-tetrade + CoA | cytosol | 2.3.1.15 | GPAM or GPAT3 or GPAT4 | 12573444, 17170135, 17389595
HMR_0491 | 5-tetradecenoyl-CoA + sn-glycerol-3-phosphate => 1-acylglycerol-3P-5-tetrade + CoA | cytosol | 2.3.1.15 | GPAM or GPAT3 or GPAT4 | 12573444, 17170135, 17389595
HMR_0492 | pentadecanoyl-CoA + sn-glycerol-3-phosphate => 1-acylglycerol-3P-pentade + CoA | cytosol | 2.3.1.15 | GPAM or GPAT3 or GPAT4 | 12573444, 17170135, 17389595
HMR_0493 | palmitoyl-CoA + sn-glycerol-3-phosphate => 1-acylglycerol-3P-palm + CoA | cytosol | 2.3.1.15 | GPAM or GPAT3 or GPAT4 | 12573444, 17170135, 17389595
HMR_0494 | palmitoleoyl-CoA + sn-glycerol-3-phosphate => 1-acylglycerol-3P-palmn + CoA | cytosol | 2.3.1.15 | GPAM or GPAT3 or GPAT4 | 12573444, 17170135, 17389595
HMR_0495 | 7-hexadecenoyl-CoA + sn-glycerol-3-phosphate => 1-acylglycerol-3P-7-hexade + CoA | cytosol | 2.3.1.15 | GPAM or GPAT3 or GPAT4 | 12573444, 17170135, 17389595
HMR_0496 | heptadecanoyl-CoA + sn-glycerol-3-phosphate => 1-acylglycerol-3P-heptade + CoA | cytosol | 2.3.1.15 | GPAM or GPAT3 or GPAT4 | 12573444, 17170135, 17389595
HMR_0497 | (10Z)-heptadecenoyl-CoA + sn-glycerol-3-phosphate => 1-acylglycerol-3P-10-heptade + CoA | cytosol | 2.3.1.15 | GPAM or GPAT3 or GPAT4 | 12573444, 17170135, 17389595
HMR_0498 | 9-heptadecenoyl-CoA + sn-glycerol-3-phosphate => 1-acylglycerol-3P-9-heptade + CoA | cytosol | 2.3.1.15 | GPAM or GPAT3 or GPAT4 | 12573444, 17170135, 17389595
HMR_0499 | sn-glycerol-3-phosphate + stearoyl-CoA => 1-acylglycerol-3P-stea + CoA | cytosol | 2.3.1.15 | GPAM or GPAT3 or GPAT4 | 12573444, 17170135, 17389595
HMR_0500 | (13Z)-octadecenoyl-CoA + sn-glycerol-3-phosphate => 1-acylglycerol-3P-13-octade + CoA | cytosol | 2.3.1.15 | GPAM or GPAT3 or GPAT4 | 12573444, 17170135, 17389595
HMR_0501 | cis-vaccenoyl-CoA + sn-glycerol-3-phosphate => 1-acylglycerol-3P-cis-vac + CoA | cytosol | 2.3.1.15 | GPAM or GPAT3 or GPAT4 | 12573444, 17170135, 17389595
HMR_0502 | oleoyl-CoA + sn-glycerol-3-phosphate => 1-acylglycerol-3P-ol + CoA | cytosol | 2.3.1.15 | GPAM or GPAT3 or GPAT4 | 12573444, 17170135, 17389595
HMR_0503 | (9E)-octadecenoyl-CoA + sn-glycerol-3-phosphate => 1-acylglycerol-3P-9-octade + CoA | cytosol | 2.3.1.15 | GPAM or GPAT3 or GPAT4 | 12573444, 17170135, 17389595
HMR_0504 | (7Z)-octadecenoyl-CoA + sn-glycerol-3-phosphate => 1-acylglycerol-3P-7-octade + CoA | cytosol | 2.3.1.15 | GPAM or GPAT3 or GPAT4 | 12573444, 17170135, 17389595
HMR_0505 | (6Z,9Z)-octadecadienoyl-CoA + sn-glycerol-3-phosphate => 1-acylglycerol-3P-6,9-octa + CoA | cytosol | 2.3.1.15 | GPAM or GPAT3 or GPAT4 | 12573444, 17170135, 17389595
HMR_0506 | nonadecanoyl-CoA + sn-glycerol-3-phosphate => 1-acylglycerol-3P-nanode + CoA | cytosol | 2.3.1.15 | GPAM or GPAT3 or GPAT4 | -
HMR_0507 | eicosanoyl-CoA + sn-glycerol-3-phosphate => 1-acylglycerol-3P-eico + CoA | cytosol | 2.3.1.15 | GPAM or GPAT3 or GPAT4 | 12573444, 17170135, 17389595
HMR_0508 | (13Z)-eicosenoyl-CoA + sn-glycerol-3-phosphate => 1-acylglycerol-3P-13-eicose + CoA | cytosol | 2.3.1.15 | GPAM or GPAT3 or GPAT4 | 12573444, 17170135, 17389595
HMR_0509 | (11Z)-eicosenoyl-CoA + sn-glycerol-3-phosphate => 1-acylglycerol-3P-11-eico + CoA | cytosol | 2.3.1.15 | GPAM or GPAT3 or GPAT4 | 12573444, 17170135, 17389595
HMR_0510 | 9-eicosenoyl-CoA + sn-glycerol-3-phosphate => 1-acylglycerol-3P-9-eicose + CoA | cytosol | 2.3.1.15 | GPAM or GPAT3 or GPAT4 | 12573444, 17170135, 17389595
HMR_0511 | (8Z,11Z)-eicosadienoyl-CoA + sn-glycerol-3-phosphate => 1-acylglycerol-3P-8,11-eico + CoA | cytosol | 2.3.1.15 | GPAM or GPAT3 or GPAT4 | 12573444, 17170135, 17389595
HMR_0512 | (5Z,8Z,11Z)-eicosatrienoyl-CoA + sn-glycerol-3-phosphate => 1-acylglycerol-3P-5,8,11-eico + CoA | cytosol | 2.3.1.15 | GPAM or GPAT3 or GPAT4 | 12573444, 17170135, 17389595
HMR_0513 | heneicosanoyl-CoA + sn-glycerol-3-phosphate => 1-acylglycerol-3P-heneico + CoA | cytosol | 2.3.1.15 | GPAM or GPAT3 or GPAT4 | -
HMR_0514 | docosanoyl-CoA + sn-glycerol-3-phosphate => 1-acylglycerol-3P-docosa + CoA | cytosol | 2.3.1.15 | GPAM or GPAT3 or GPAT4 | 12573444, 17170135, 17389595
HMR_0515 | (13Z)-docosenoyl-CoA + sn-glycerol-3-phosphate => 1-acylglycerol-3P-13-docose + CoA | cytosol | 2.3.1.15 | GPAM or GPAT3 or GPAT4 | 12573444, 17170135, 17389595
HMR_0516 | (11Z)-docosenoyl-CoA + sn-glycerol-3-phosphate => 1-acylglycerol-3P-11-docose + CoA | cytosol | 2.3.1.15 | GPAM or GPAT3 or GPAT4 | 12573444, 17170135, 17389595
HMR_0517 | sn-glycerol-3-phosphate + tricosanoyl-CoA => 1-acylglycerol-3P-trico + CoA | cytosol | 2.3.1.15 | GPAM or GPAT3 or GPAT4 | 12573444, 17170135, 17389595
HMR_0518 | sn-glycerol-3-phosphate + tetracosanoyl-CoA => 1-acylglycerol-3P-tetraco + CoA | cytosol | 2.3.1.15 | GPAM or GPAT3 or GPAT4 | 12573444, 17170135, 17389595
HMR_0519 | (15Z)-tetracosenoyl-CoA + sn-glycerol-3-phosphate => 1-acylglycerol-3P-15-tetra + CoA | cytosol | 2.3.1.15 | GPAM or GPAT3 or GPAT4 | 12573444, 17170135, 17389595
HMR_0520 | hexacosanoyl-CoA + sn-glycerol-3-phosphate => 1-acylglycerol-3P-hexacosa + CoA | cytosol | 2.3.1.15 | GPAM or GPAT3 or GPAT4 | 12573444, 17170135, 17389595
HMR_0521 | hexacosenoyl-CoA + sn-glycerol-3-phosphate => 1-acylglycerol-3P-hexecose + CoA | cytosol | 2.3.1.15 | GPAM or GPAT3 or GPAT4 | 12573444, 17170135, 17389595
HMR_0522 | linolenoyl-CoA + sn-glycerol-3-phosphate => 1-acylglycerol-3P-linolen + CoA | cytosol | 2.3.1.15 | GPAM or GPAT3 or GPAT4 | 12573444, 17170135, 17389595
HMR_0523 | (6Z,9Z,12Z,15Z)-octadecatetraenoyl-CoA + sn-glycerol-3-phosphate => 1-acylglycerol-3P-6,9,12,15-octa + CoA | cytosol | 2.3.1.15 | GPAM or GPAT3 or GPAT4 | 12573444, 17170135, 17389595
HMR_0524 | (8Z,11Z,14Z,17Z)-eicosatetraenoyl-CoA + sn-glycerol-3-phosphate => 1-acylglycerol-3P-8,11,14,17-eico + CoA | cytosol | 2.3.1.15 | GPAM or GPAT3 or GPAT4 | 12573444, 17170135, 17389595
HMR_0525 | (5Z,8Z,11Z,14Z,17Z)-eicosapentaenoyl-CoA + sn-glycerol-3-phosphate => 1-acylglycerol-3P-5,8,11,14,17-eico + CoA | cytosol | 2.3.1.15 | GPAM or GPAT3 or GPAT4 | 12573444, 17170135, 17389595
HMR_0526 | (7Z,10Z,13Z,16Z,19Z)-docosapentaenoyl-CoA + sn-glycerol-3-phosphate => 1-acylglycerol-3P-7,10,13,16,19-docosa + CoA | cytosol | 2.3.1.15 | GPAM or GPAT3 or GPAT4 | 12573444, 17170135, 17389595
HMR_0527 | (9Z,12Z,15Z,18Z,21Z)-tetracosapentaenoyl-CoA + sn-glycerol-3-phosphate => 1-acylglycerol-3P-9,12,15,18,21-tetra + CoA | cytosol | 2.3.1.15 | GPAM or GPAT3 or GPAT4 | 12573444, 17170135, 17389595
HMR_0528 | (6Z,9Z,12Z,15Z,18Z,21Z)-tetracosahexaenoyl-CoA + sn-glycerol-3-phosphate => 1-acylglycerol-3P-6,9,12,15,18,21-tetra + CoA | cytosol | 2.3.1.15 | GPAM or GPAT3 or GPAT4 | 12573444, 17170135, 17389595
HMR_0529 | (4Z,7Z,10Z,13Z,16Z,19Z)-docosahexaenoyl-CoA + sn-glycerol-3-phosphate => 1-acylglycerol-3P-4,7,10,13,16,19-doco + CoA | cytosol | 2.3.1.15 | GPAM or GPAT3 or GPAT4 | 12573444, 17170135, 17389595
HMR_0530 | (11Z,14Z,17Z)-eicosatrienoyl-CoA + sn-glycerol-3-phosphate => 1-acylglycerol-3P-11,14,17-eico + CoA | cytosol | 2.3.1.15 | GPAM or GPAT3 or GPAT4 | 12573444, 17170135, 17389595
HMR_0531 | 13,16,19-docosatrienoyl-CoA + sn-glycerol-3-phosphate => 1-acylglycerol-3P-13,16,19-doco + CoA | cytosol | 2.3.1.15 | GPAM or GPAT3 or GPAT4 | 12573444, 17170135, 17389595
HMR_0532 | 10,13,16,19-docosatetraenoyl-CoA + sn-glycerol-3-phosphate => 1-acylglycerol-3P-10,13,16,19-doco + CoA | cytosol | 2.3.1.15 | GPAM or GPAT3 or GPAT4 | 12573444, 17170135, 17389595
HMR_0533 | 12,15,18,21-tetracosatetraenoyl-CoA + sn-glycerol-3-phosphate => 1-acylglycerol-3P-12,15,18,21-tetra + CoA | cytosol | 2.3.1.15 | GPAM or GPAT3 or GPAT4 | 12573444, 17170135, 17389595
HMR_0534 | linoleoyl-CoA + sn-glycerol-3-phosphate => 1-acylglycerol-3P-lin + CoA | cytosol | 2.3.1.15 | GPAM or GPAT3 or GPAT4 | 12573444, 17170135, 17389595
HMR_0535 | gamma-linolenoyl-CoA + sn-glycerol-3-phosphate => 1-acylglycerol-3P-gamma-lin + CoA | cytosol | 2.3.1.15 | GPAM or GPAT3 or GPAT4 | 12573444, 17170135, 17389595
HMR_0536 | dihomo-gamma-linolenoyl-CoA + sn-glycerol-3-phosphate => 1-acylglycerol-3P-dihomo-gamma + CoA | cytosol | 2.3.1.15 | GPAM or GPAT3 or GPAT4 | 12573444, 17170135, 17389595
HMR_0537 | arachidonyl-CoA + sn-glycerol-3-phosphate => 1-acylglycerol-3P-arach + CoA | cytosol | 2.3.1.15 | GPAM or GPAT3 or GPAT4 | 12573444, 17170135, 17389595
HMR_0538 | (7Z,10Z,13Z,16Z)-docosatetraenoyl-CoA + sn-glycerol-3-phosphate => 1-acylglycerol-3P-7,10,13,16-docosa + CoA | cytosol | 2.3.1.15 | GPAM or GPAT3 or GPAT4 | 12573444, 17170135, 17389595
HMR_0539 | (9Z,12Z,15Z,18Z)-tetracosatetraenoyl-CoA + sn-glycerol-3-phosphate => 1-acylglycerol-3P-9,12,15,18-tetraco + CoA | cytosol | 2.3.1.15 | GPAM or GPAT3 or GPAT4 | 12573444, 17170135, 17389595
HMR_0540 | (6Z,9Z,12Z,15Z,18Z)-tetracosapentaenoyl-CoA + sn-glycerol-3-phosphate => 1-acylglycerol-3P-6,9,12,15,18-tetraco + CoA | cytosol | 2.3.1.15 | GPAM or GPAT3 or GPAT4 | 12573444, 17170135, 17389595
HMR_0541 | (4Z,7Z,10Z,13Z,16Z)-docosapentaenoyl-CoA + sn-glycerol-3-phosphate => 1-acylglycerol-3P-4,7,10,13,16-docosa + CoA | cytosol | 2.3.1.15 | GPAM or GPAT3 or GPAT4 | 12573444, 17170135, 17389595
HMR_0542 | (11Z,14Z)-eicosadienoyl-CoA + sn-glycerol-3-phosphate => 1-acylglycerol-3P-11,14-eicosa + CoA | cytosol | 2.3.1.15 | GPAM or GPAT3 or GPAT4 | 12573444, 17170135, 17389595
HMR_0543 | (13Z,16Z)-docosadienoyl-CoA + sn-glycerol-3-phosphate => 1-acylglycerol-3P-13,16-docosa + CoA | cytosol | 2.3.1.15 | GPAM or GPAT3 or GPAT4 | 12573444, 17170135, 17389595
HMR_0544 | 10,13,16-docosatrienoyl-CoA + sn-glycerol-3-phosphate => 1-acylglycerol-3P-10,13,16-docosa + CoA | cytosol | 2.3.1.15 | GPAM or GPAT3 or GPAT4 | 12573444, 17170135, 17389595
HMR_0673 | 1-acylglycerol-LD-TG1 pool + ATP => 1-acylglycerol-3P-LD-TG1 pool + ADP | cytosol | 2.7.1.94 | AGK | -
HMR_0588 | 1-acylglycerol-3P-LD-TG1 pool + acyl-CoA-LD-TG2 pool => CoA + phosphatidate-LD-TAG pool | cytosol | 2.3.1.51 | ABHD5 or AGPAT5 or AGPAT3 or AGPAT2 or MBOAT1 or LCLAT1 or AGPAT1 | 16620771
HMR_0596 | H2O + phosphatidate-LD-TAG pool => 1,2-diacylglycerol-LD-TAG pool + Pi | cytosol | 3.1.3.4 | PLPP1 or LPIN2 or PLPPR2 or LPIN3 or LPIN1 or PLPP2 or PLPP5 or PLPP3 | 15258914, 8403799
HMR_0674 | 1-acylglycerol-LD-PC pool + ATP => 1-acylglycerol-3P-LD-PC pool + ADP + H+ | cytosol | 2.7.1.94 | AGK | -
HMR_0675 | 1-acylglycerol-LD-PE pool + ATP => 1-acylglycerol-3P-LD-PE pool + ADP + H+ | cytosol | 2.7.1.94 | AGK | -
HMR_0676 | 1-acylglycerol-LD-PS pool + ATP => 1-acylglycerol-3P-LD-PS pool + ADP + H+ | cytosol | 2.7.1.94 | AGK | -
HMR_0677 | 1-acylglycerol-LD-PI pool + ATP => 1-acylglycerol-3P-LD-PI pool + ADP + H+ | cytosol | 2.7.1.94 | AGK | -
Acylglycerol Kinase | 1-acylglycerol-LD-SM pool + ATP => 1-acylglycerol-3P-LD-SM pool + ADP + H+ | cytosol | 2.7.1.94 | AGK | -
HMR_5254 | H2O + PC-LD pool => 2-lysolecithin pool + fatty acid-LD-PC pool | lysosome | 3.1.1.4 | PLA2G4A or PLA2G12A or PLA2G4F or JMJD7-PLA2G4B or PLAAT3 or PLA2G6 or PLA2G2A or PLA2G4B | 11275266, 14744027, 7356635
HMR_7599 | 1-alkyl-2-acylglycerol + CDP-ethanolamine => 1-alkyl-2-acylglycerophosphoethanolamine + CMP | cytosol | 2.7.8.1 | CEPT1 or SELENOI | -

Genes: AKR1B1, AKR1A1, ADH5, AKR1B10, ALDH3A2, ALDH2, ALDH1B1, ALDH9A1, ALDH7A1, GPAM, GPAT3, GPAT4, ABHD5, AGPAT5, AGPAT3, AGPAT2, MBOAT1, LCLAT1, AGPAT1, PLPP1, LPIN2, PLPPR2, LPIN3, LPIN1, PLPP2, PLPP5, PLPP3, AGK, PLA2G4A, PLA2G12A, PLA2G4F, JMJD7-PLA2G4B, PLAAT3, PLA2G6, PLA2G2A, PLA2G4B, CEPT1, SELENOI

Subsystem: Glycerolipid metabolism